One subsystem of filtered-Reactions.tbl (DriesClose/Validation-PaRMMoSaHN), a genome-scale metabolic model of an organism or community that the file does not name: 3 reactions and 1 gene.

reaction | equation | compartment | EC | gene rule | PMID
putrescine:2-oxoglutarate aminotransferase | 2-Oxoglutarate + Putrescine => L-Glutamate + 4-Aminobutanal | cytosol | 2.6.1.82 | KDHFCO_09125 | -
5-Aminopentanoate:2-oxoglutarate aminotransferase | 2-Oxoglutarate + 5-Aminopentanoate <=> L-Glutamate + 5-Oxopentanoate | cytosol | 2.6.1.48 | KDHFCO_09125 | -
rxn05118 | 4-Aminobutanal <=> H2O + 1-Pyrroline | cytosol | 2.6.1.82 | KDHFCO_09125 | -

Subsystem: L-lysine degradation I